AGORA2 Bacillus cereus MSX A1: Sulfur metabolism
Organism: Bacillus cereus MSX A1
12 reactions and 28 genes.

reaction | equation | compartment | EC | gene rule | PMID
S-Alkyl-L-cysteine S-oxide alkyl-sulfenate-lyase | S-Alkyl-L-cysteine S-oxide ⇌ 2-aminoacrylic acid + Alkyl sulfenate | cytosol | - | WP_000122280.1 or WP_001175812.1 or II5_RS03445 or WP_001201922.1 or II5_RS28050 | -
Adenosine phosphosulfate reductase (Menaquinol) | Menaquinol 8 + Phosphoadenosine phosphosulfate → 2 H+ + Menaquinone 8 + adenosine 3,5-bismonophosphate(4-) + Sulfite | cytosol | 1.8.4.8 | 1053220.3.3616_12.peg | -
Sulfite reductase (ferredoxin) | 3 Oxidized ferredoxin + 3 H2O + Hydrogen sulfide ⇌ 3 Reduced ferredoxin + 2 H+ + Sulfite | cytosol | 1.8.7.1 | II5_RS17740 | -
sulfite reductase (NADPH2) | 5 H+ + 3 NADPH + Sulfite → 3 H2O + Hydrogen sulfide + 3 NADP+ | cytosol | 1.8.1.2 | 1053220.3.139_15.peg | -
Thiosulfate thiol sulfurtransferase | 2 Reduced glutathione + thiosulfate(2-) ⇌ Oxidized glutathione + Hydrogen sulfide + Sulfite | cytosol | - | WP_001020767.1 or WP_000439891.1 or WP_000973774.1 or II5_RS02585 or II5_RS02760 | -
thiol-containing-reductant:hydroperoxide oxidoreductase | 2 Aryl thiol + Hydroperoxide ⇌ H2O + alcohol + Oxidized thiol-containing reductant (R-S-S-R) | cytosol | - | WP_000633711.1 or WP_000924420.1 | -
2-mercaptoethanesulfonate,acetoacetate:NADP+ oxidoreductase | Acetoacetate + Coenzyme M + NADP+ ⇌ CO2 + NADPH + 2-(2-Oxopropylthio)ethanesulfonate | cytosol | - | WP_001288077.1 | -
S-Methyl-3-phospho-1-thio-D-glycerate phosphohydrolase | H2O + S-Methyl-3-phospho-1-thio-D-glycerate ⇌ H+ + S-Methyl-1-thio-D-glycerate + phosphate | cytosol | - | II5_RS10000 or WP_000278490.1 or II5_RS13980 or WP_001024239.1 | -
Sulfoacetaldehyde acetyltransferase | phosphate + Sulfoacetaldehyde → Acetyl phosphate + H+ + Sulfite | cytosol | 2.3.3.15 | II5_RS13395 | -
FMN-dependent monooxygenase taurine | Reduced FMN + O2 + Taurine → Aminoacetaldehyde + FMN + H2O + H+ + Sulfite | cytosol | - | WP_000422253.1 or II5_RS10370 | -
AMP,sulfite:thioredoxin-disulfide oxidoreductase(adenosine-5-phosphosulfate-forming) | H2O + Phosphoadenosine phosphosulfate + Reduced thioredoxin → AMP + 2 H+ + phosphate + Sulfite + Oxidized thioredoxin | cytosol | 1.8.4.10 | II5_RS17755 and II5_RS17755 | -
Thioredoxin reductase (EC 1.8.1.9) | H+ + NADPH + Oxidized thioredoxin ⇌ NADP+ + Reduced thioredoxin | cytosol | 1.8.1.9 | II5_RS27940 or II5_RS26870 or II5_RS17400 or II5_RS23470 | -